AGORA2 Bacillus cereus FRI 35: Glyoxylate and dicarboxylate metabolism
Organism: Bacillus cereus FRI 35
15 reactions and 28 genes.

reaction | equation | compartment | EC | gene rule | PMID
2H3OGL: 2-Hydroxy-3-oxoadipate glyoxylate-lyase (carboxylating) | 2-Hydroxy-3-oxoadipate + CO2 <=> 2-Oxoglutarate + glyoxylate + H+ | cytosol | - | WP_001059236.1 or BCK_RS11500 | -
GLFRDO: glu-L[c]:ferredoxin oxidoreductase (transaminating) | Oxidized ferredoxin + 2 L-glutamate <=> 2-Oxoglutarate + Reduced ferredoxin + L-glutamine | cytosol | 1.4.7.1 | 1217984.3.3421_5.peg | -
GLXO1: Glyoxylate Oxidase | glyoxylate + H2O + NAD+ => 2 H+ + NADH + oxalate(2-) | cytosol | - | WP_000716444.1 or WP_000116807.1 or BCK_RS18190 or BCK_RS01950 | -
GLXOR: Glyoxylate:NADP+ oxidoreductase (CoA-oxalylating) | CoA + glyoxylate + NADP+ <=> NADPH + oxalyl-CoA | cytosol | - | WP_014893327.1 or WP_001081131.1 | -
GLXS: Glyoxylate synthase, reversible | CoA + H+ + L-malate <=> Acetyl-CoA + glyoxylate + H2O | cytosol | 2.3.3.9 | 1217984.3.549_44.peg | -
GLYCLTDx: Glycolate dehydrogenase (NAD) | glyoxylate + H+ + NADH => glycolate + NAD+ | cytosol | 1.1.1.26 | ((BCK_RS11245 or BCK_RS01280) and (BCK_RS01280 or BCK_RS11245)) or (BCK_RS11245 or BCK_RS01280) | -
GLYCTO1: Glycolate oxidase | glycolate + O2 => glyoxylate + Hydrogen peroxide | cytosol | 1.1.3.15 | WP_000209643.1 or (BCK_RS01895 and unknown gene) | -
GLYCLTDy: Glycolate Dehydrogenase (NADP) | glyoxylate + H+ + NADPH => glycolate + NADP+ | cytosol | 1.1.1.79 | (BCK_RS01280 or BCK_RS11245) and (BCK_RS11245 or BCK_RS01280) | -
3HBCOAOX: (R)-3-Hydroxybutanoyl-CoA:NADP+ oxidoreductase | (R)-3-hydroxybutanoyl-CoA(4-) + NADP+ <=> Acetoacetyl-CoA + H+ + NADPH | cytosol | - | (WP_000250412.1 or BCK_RS01795) or (BCK_RS01795 or WP_000250412.1) | -
FDH: Formate Dehydrogenase | Formate + NAD+ => CO2 + NADH | cytosol | 1.2.1.2 | (BCK_RS05295 or BCK_RS18095) or (BCK_RS18110 or BCK_RS05300) | -
GCALDL: Glycoaldehyde:CO2 ligase | CO2 + glycolaldehyde => H+ + 3-hydroxypyruvate | cytosol | 4.1.1.40 | BCK_RS18685 | -
PGLYCP: Phosphoglycolate Phosphatase | 2-phosphonatoglycolate(3-) + H2O => glycolate + phosphate | cytosol | 3.1.3.18 | WP_001024254.1 or WP_000288831.1 or BCK_RS24325 | -
TARCGLYL: (R,R)-tartrate carboxy-lyase (D-glycerate-forming) | H+ + L-tartrate <=> CO2 + D-glycerate | cytosol | 4.1.1.73 | WP_001229806.1 or BCK_RS24820 or BCK_RS24835 | -
TRSARry: tartronate semialdehyde reductase, NADP | 2-Hydroxy-3-oxopropanoate + H+ + NADPH <=> D-glycerate + NADP+ | cytosol | 1.1.1.60 | BCK_RS15660 or BCK_RS15660 | -
TRSAR: tartronate semialdehyde reductase irreversible | 2-Hydroxy-3-oxopropanoate + H+ + NADH => D-glycerate + NAD+ | cytosol | - | BCK_RS15660 or BCK_RS15660 | -

Genes: WP_001059236.1, BCK_RS11500, WP_000250412.1, BCK_RS01795, BCK_RS05295, BCK_RS18095, BCK_RS18110, BCK_RS05300, BCK_RS18685, 1217984.3.3421_5.peg, WP_000716444.1, WP_000116807.1, BCK_RS18190, BCK_RS01950, WP_014893327.1, WP_001081131.1, 1217984.3.549_44.peg, BCK_RS11245, BCK_RS01280, WP_000209643.1, BCK_RS01895, WP_001024254.1, WP_000288831.1, BCK_RS24325, WP_001229806.1, BCK_RS24820, BCK_RS24835, BCK_RS15660